R_reduced_model_CF_ZeLa_P4_Bio145 (LewisLabUCSD/iCHO3K): VITAMIN A METABOLISM
Organism: an organism or community that the file does not name
50 reactions and 34 genes.

- o2 + beta-carotene → 2 all-trans-retinal in the cytosol. beta-Carotene dioxygenase (EC 1.13.11.63, 1.14.99.36), no gene assigned.
- h2o + nicotinamide adenine dinucleotide + all-trans-retinal ⇌ 2 proton + nicotinamide adenine dinucleotide - reduced + retinoate in the cytosol. retinal dehydrogenase (EC 1.2.1.36), encoded by LOC100761706.
- h2o + nicotinamide adenine dinucleotide phosphate + all-trans-retinal ⇌ 2 proton + nicotinamide adenine dinucleotide phosphate - reduced + retinoate in the cytosol. retinal dehydrogenase (NADPH), encoded by LOC100761706.
- proton + o2 + nicotinamide adenine dinucleotide phosphate - reduced + retinoate → h2o + nicotinamide adenine dinucleotide phosphate + 4 hydroxy retinoic acid in the cytosol. HMR_6700 (EC 1.14.14.1), encoded by LOC100755549.
- proton + o2 + nicotinamide adenine dinucleotide phosphate - reduced + 4 hydroxy retinoic acid → 2 h2o + nicotinamide adenine dinucleotide phosphate + 4-oxo-all-trans-retinoate in the cytosol. HMR_6702, encoded by LOC100756748.
- udp-d-glucuronate + 4 hydroxy retinoic acid → proton + udp c9h11n2o12p2 + rac-4-hydroxy-4-o-(beta-d-glucuronide)-all-trans-retinoate in the cytosol. Glucuronosyltransferase, encoded by LOC100762673 or LOC100751325 or LOC100755423 or LOC100763538 or LOC100762963 or LOC100763430.
- retinoate ⇌ 13-cis-retinoate in the cytosol. 13-cis-retinoic acid isomerase, encoded by LOC100766772 or Gstp1.
- h2o + nicotinamide adenine dinucleotide + cis-13-retinal ⇌ 2 proton + nicotinamide adenine dinucleotide - reduced + 13-cis-retinoate in the cytosol. retinal dehydrogenase, no gene assigned.
- h2o + nicotinamide adenine dinucleotide phosphate + cis-13-retinal ⇌ 2 proton + nicotinamide adenine dinucleotide phosphate - reduced + 13-cis-retinoate in the cytosol. retinal dehydrogenase (NADPH), no gene assigned.
- udp-d-glucuronate + 13-cis-retinoate → udp c9h11n2o12p2 + 13-cis-Retinoyl-beta-glucuronide in the cytosol. Glucuronosyltransferase, encoded by LOC100755423.
- retinoate ⇌ 9-cis-retinoate in the cytosol. RE2658, no gene assigned.
- udp-d-glucuronate + 9-cis-retinoate → udp c9h11n2o12p2 + Retinoyl beta-glucuronide in the cytosol. Glucuronosyltransferase, encoded by LOC100755423.
- all-trans-retinal ⇌ 11-cis-Retinal in the cytosol. retinal isomerase (11-cis) (EC 5.2.1.3), no gene assigned.
- nicotinamide adenine dinucleotide + 11-cis-retinol ⇌ proton + nicotinamide adenine dinucleotide - reduced + 11-cis-Retinal in the cytosol. retinol dehydrogenase (11-cis,NADH) (EC 1.1.1.315), encoded by Rdh5.
- nicotinamide adenine dinucleotide phosphate + 11-cis-retinol ⇌ proton + nicotinamide adenine dinucleotide phosphate - reduced + 11-cis-Retinal in the cytosol. retinol dehydrogenase (11-cis,NADPH) (EC 1.1.1.-), encoded by LOC100761577 or LOC100773906 or LOC100762147 or LOC100751871 or Dhrs9 or Rdh5.
- all-trans-retinal ⇌ cis-9-retinal in the cytosol. retinal isomerase (9-cis), no gene assigned.
- nicotinamide adenine dinucleotide + 9-cis-retinol ⇌ proton + nicotinamide adenine dinucleotide - reduced + cis-9-retinal in the cytosol. retinol dehydrogenase (9-cis,NADH) (EC 1.1.1.315), encoded by Rdh5.
- nicotinamide adenine dinucleotide phosphate + 9-cis-retinol ⇌ proton + nicotinamide adenine dinucleotide phosphate - reduced + cis-9-retinal in the cytosol. retinol dehydrogenase (9-cis,NADPH) (EC 1.1.1.-), encoded by LOC100761577 or LOC100773906 or LOC100762147 or LOC100751871 or Dhrs9 or Rdh5.
- nicotinamide adenine dinucleotide + all-trans-retinol ⇌ proton + nicotinamide adenine dinucleotide - reduced + all-trans-retinal in the cytosol. retinol dehydrogenase (all-trans) (EC 1.1.1.1, 1.1.1.105), encoded by LOC100761577 or LOC100773906 or LOC100762147 or LOC100751871 or Dhrs9 or Rdh5.
- nicotinamide adenine dinucleotide phosphate + all-trans-retinol ⇌ proton + nicotinamide adenine dinucleotide phosphate - reduced + all-trans-retinal in the cytosol. retinol dehydrogenase (all-trans,NADPH) (EC 1.1.1.-, 1.1.1.300), encoded by LOC100761577 or LOC100773906 or LOC100762147 or LOC100751871 or Dhrs9 or Rdh5.
- nicotinamide adenine dinucleotide phosphate + all-trans-retinol → proton + nicotinamide adenine dinucleotide phosphate - reduced + all-trans-retinal in the endoplasmic reticulum. NADP-Retinol Dehydrogenase, encoded by Rdh11 or Dhrs9 or Rdh8 or Rdh10 or Rdh12 or Dhrs3.
- h2o + nicotinamide adenine dinucleotide + all-trans-retinal → 2 proton + nicotinamide adenine dinucleotide - reduced + retinoate in the endoplasmic reticulum. Retinal:NAD+ Oxidoreductase, encoded by Aldh1a2 or LOC100761706.
- o2 + proton + nicotinamide adenine dinucleotide phosphate - reduced + retinoate → h2o + nicotinamide adenine dinucleotide phosphate + 4 hydroxy retinoic acid in the endoplasmic reticulum. HMR_6701, encoded by LOC100755549.
- o2 + nicotinamide adenine dinucleotide phosphate - reduced + 4 hydroxy retinoic acid → h2o + proton + nicotinamide adenine dinucleotide phosphate + 4-oxo-all-trans-retinoate in the endoplasmic reticulum. HMR_6703, encoded by LOC100756748.
- udp-d-glucuronate + 4 hydroxy retinoic acid → proton + udp c9h11n2o12p2 + rac-4-hydroxy-4-o-(beta-d-glucuronide)-all-trans-retinoate in the endoplasmic reticulum. Glucuronosyltransferase, encoded by LOC100762673 or LOC100751325 or LOC100755423 or LOC100763538 or LOC100762963 or LOC100763430.
- retinoate ⇌ 9-cis-retinoate in the endoplasmic reticulum. RE2658, no gene assigned.
- h2o + nicotinamide adenine dinucleotide + cis-9-retinal ⇌ 2 proton + nicotinamide adenine dinucleotide - reduced + 9-cis-retinoate in the endoplasmic reticulum. RE1901, no gene assigned.
- udp-d-glucuronate + 9-cis-retinoate → udp c9h11n2o12p2 + Retinoyl beta-glucuronide in the endoplasmic reticulum. RE2150, encoded by LOC100763430 or LOC100751325 or LOC100755423.
- retinoate ⇌ 13-cis-retinoate in the endoplasmic reticulum. RE2659, no gene assigned.
- h2o + nicotinamide adenine dinucleotide + cis-13-retinal ⇌ 2 proton + nicotinamide adenine dinucleotide - reduced + 13-cis-retinoate in the endoplasmic reticulum. RE1903, no gene assigned.
- udp-d-glucuronate + 13-cis-retinoate → udp c9h11n2o12p2 + 13-cis-Retinoyl-beta-glucuronide in the endoplasmic reticulum. UDP-glucuronosyltransferase 1-10 precursor, microsomal (13-cis), encoded by LOC100755423.
- h2o + nicotinamide adenine dinucleotide + cis-13-retinal ⇌ 2 proton + nicotinamide adenine dinucleotide - reduced + retinoate in the endoplasmic reticulum. RE3050, no gene assigned.
- udp-d-glucuronate + retinoate → udp c9h11n2o12p2 + Retinoyl beta-glucuronide in the endoplasmic reticulum. UDP-glucuronosyltransferase 1-10 precursor, microsomal (EC 2.4.1.17), encoded by LOC100763538.
- all-trans-retinal ⇌ cis-9-retinal in the endoplasmic reticulum. RE2651, no gene assigned.
- all-trans-retinal ⇌ cis-13-retinal in the endoplasmic reticulum. RE2655, no gene assigned.
- nicotinamide adenine dinucleotide + all-trans-retinol → proton + nicotinamide adenine dinucleotide - reduced + all-trans-retinal in the endoplasmic reticulum. Alcohol Dehydrogenase, encoded by LOC100762147 or Rdh5 or Adhfe1 or LOC100760372 or LOC100767061 or Adh7 or Adh5 or LOC100767633.
- h2o + fatty acid 9-cis-retinol → proton + r total 2 position + 9-cis-retinol in the extracellular space. retinyl ester hydrolase (9-cis), extracellular, no gene assigned.
- h2o + fatty acid 11-cis-retinol → proton + r total 2 position + 11-cis-retinol in the extracellular space. retinyl ester hydrolase (11-cis), extracellular, no gene assigned.
- h2o + fatty acid retinol → proton + all-trans-retinol + r total 2 position in the extracellular space. retinyl ester hydrolase, extracellular, no gene assigned.
- phosphatidylcholine + all-trans-retinol → lysophosphatidylcholine + fatty acid retinol in the cytosol. Lecithin retinol acyltransferase, encoded by Lrat.
- h2o + fatty acid retinol → proton + all-trans-retinol + r total 2 position in the cytosol. Retinyl Ester Hydrolase, encoded by LOC113838852.
- all-trans-retinol + rtotal2coa c → coenzyme a + fatty acid retinol in the cytosol. retinol acyltransferase, encoded by Awat2.
- all-trans-retinol ⇌ 11-cis-retinol in the cytosol. retinol isomerase (11-cis) (EC 5.2.1.7), no gene assigned.
- phosphatidylcholine + 11-cis-retinol → lysophosphatidylcholine + fatty acid 11-cis-retinol in the cytosol. Lecithin retinol acyltransferase (11-cis), encoded by Lrat or Awat2 or Dgat1.
- h2o + fatty acid 11-cis-retinol → proton + r total 2 position + 11-cis-retinol in the cytosol. retinyl ester hydrolase (11-cis), encoded by Rpe65.
- all-trans-retinol ⇌ 9-cis-retinol in the cytosol. retinol isomerase (9-cis), no gene assigned.
- phosphatidylcholine + 9-cis-retinol → lysophosphatidylcholine + fatty acid 9-cis-retinol in the cytosol. Lecithin retinol acyltransferase (9-cis), encoded by Awat2 or Dgat1.
- h2o + fatty acid 9-cis-retinol → proton + r total 2 position + 9-cis-retinol in the cytosol. retinyl ester hydrolase (9-cis), encoded by Rpe65.
- all-trans-retinol ⇌ cis-13-retinol in the cytosol. retinol isomerase (13-cis), no gene assigned.
- nicotinamide adenine dinucleotide + cis-13-retinol ⇌ proton + nicotinamide adenine dinucleotide - reduced + cis-13-retinal in the cytosol. retinol dehydrogenase (13-cis,NADH), encoded by Rdh5.